Metabolic pathways - Billgrantia antri (part 10 of 10)
KEGG pathway hsv01100
Organism: Billgrantia antri (Prokaryotes > Bacteria > other Gammaproteobacteria > Billgrantia)
Projected from a reference pathway through KEGG orthologs, so not all of it need apply to this organism.

Further reactions:
- Nicotinamide-beta-riboside <=> Nicotinamide. Nicotinamide-beta-riboside + Orthophosphate <=> Nicotinamide + alpha-D-Ribose 1-phosphate (R02294, EC 2.4.2.1). Catalysed by purine-nucleoside phosphorylase: deoD.
- Nicotinamide-beta-riboside <=> Nicotinamide D-ribonucleotide. Nicotinamide D-ribonucleotide + H2O <=> Nicotinamide-beta-riboside + Orthophosphate (R02323, EC 3.1.3.5). Catalysed by 5'-nucleotidase: HNO53_17280; 5'/3'-nucleotidase: surE.
- Nicotinamide D-ribonucleotide <=> NAD+. NAD+ + H2O <=> AMP + Nicotinamide D-ribonucleotide (R00103, EC 3.6.1.22, 3.6.1.9). Catalysed by NAD+ diphosphatase: nudC; nucleoside triphosphate diphosphatase: mazG.
- Nicotinamide D-ribonucleotide <=> NAD+. ATP + Nicotinamide D-ribonucleotide <=> Diphosphate + NAD+ (R00137, EC 2.7.7.1, 2.7.7.18). Catalysed by nicotinate-nucleotide adenylyltransferase: nadD; bifunctional NMN adenylyltransferase/nudix hydrolase: HNO53_10000.
- Nicotinamide D-ribonucleotide <=> Nicotinate D-ribonucleotide. Nicotinamide D-ribonucleotide + H2O <=> Nicotinate D-ribonucleotide + Ammonia (R02322, EC 3.5.1.42). Catalysed by nicotinamide-nucleotide amidase: HNO53_02705.
- 2,4-Diketo-3-deoxy-L-fuconate <=> (S)-Lactate. 2,4-Diketo-3-deoxy-L-fuconate + H2O <=> (S)-Lactate + Pyruvate (R10691, EC 3.7.1.26). Catalysed by 2,4-didehydro-3-deoxy-L-rhamnonate hydrolase: HNO53_09590.
- Deoxycytidine <=> Deoxyuridine. Deoxycytidine + H2O <=> Deoxyuridine + Ammonia (R02485, EC 3.5.4.5). Catalysed by cytidine deaminase: cdd.
- Deoxyuridine <=> dUMP. dUMP + H2O <=> Deoxyuridine + Orthophosphate (R02102, EC 3.1.3.5). Catalysed by 5'-nucleotidase: HNO53_17280; 5'/3'-nucleotidase: surE.
- Deoxyuridine <=> Uracil. Deoxyuridine + Orthophosphate <=> Uracil + 2-Deoxy-D-ribose 1-phosphate (R02484, EC 2.4.2.4, 2.4.2.1). Catalysed by thymidine phosphorylase: deoA, HNO53_14650; purine-nucleoside phosphorylase: deoD.
- (R)-Lactaldehyde <=> Methylglyoxal. (R)-Lactaldehyde + NAD+ <=> Methylglyoxal + NADH + H+ (R02527, EC 1.1.1.79). Catalysed by glyoxylate/hydroxypyruvate reductase: HNO53_16365.
- (R)-S-Lactoylglutathione <=> Methylglyoxal. (R)-S-Lactoylglutathione <=> Glutathione + Methylglyoxal (R02530, EC 4.4.1.5). Catalysed by lactoylglutathione lyase: gloA (HNO53_01420), HNO53_11045, HNO53_18255.
- 2-Keto-D-gluconic acid <=> 6-Phospho-2-dehydro-D-gluconate. ATP + 2-Keto-D-gluconic acid <=> ADP + 6-Phospho-2-dehydro-D-gluconate (R02658, EC 2.7.1.13). Catalysed by dehydrogluconokinase: HNO53_01740.
- 6-Phospho-2-dehydro-D-gluconate <=> 6-Phospho-D-gluconate. 6-Phospho-D-gluconate + NAD+ <=> 6-Phospho-2-dehydro-D-gluconate + NADH + H+ (R02032, EC 1.1.1.43). Catalysed by phosphogluconate 2-dehydrogenase: HNO53_01735.
- 6-Phospho-2-dehydro-D-gluconate <=> 6-Phospho-D-gluconate. 6-Phospho-D-gluconate + NADP+ <=> 6-Phospho-2-dehydro-D-gluconate + NADPH + H+ (R02034, EC 1.1.1.43). Catalysed by phosphogluconate 2-dehydrogenase: HNO53_01735.
- beta-D-Fructose 6-phosphate <=> alpha-D-Glucose 6-phosphate. alpha-D-Glucose 6-phosphate <=> beta-D-Fructose 6-phosphate (R02740, EC 5.3.1.9). Catalysed by glucose-6-phosphate isomerase: pgi.
- 2-Deoxy-D-ribose 1-phosphate <=> 2-Deoxy-D-ribose 5-phosphate (R02749, EC 5.4.2.7). Catalysed by phosphopentomutase: HNO53_00850.
- 2-Deoxy-D-ribose 5-phosphate <=> D-Glyceraldehyde 3-phosphate. 2-Deoxy-D-ribose 5-phosphate <=> D-Glyceraldehyde 3-phosphate + Acetaldehyde (R01066, EC 4.1.2.4). Catalysed by deoxyribose-phosphate aldolase: deoC (HNO53_00840).
- 2-Deoxy-D-ribose 5-phosphate <=> Deoxyribose. 2-Deoxy-D-ribose 5-phosphate + ADP <=> Deoxyribose + ATP (R02750, EC 2.7.1.15). Catalysed by ribokinase: HNO53_10025.
- 3-Oxoacyl-[acyl-carrier protein] <=> (3R)-3-Hydroxyacyl-[acyl-carrier protein]. (3R)-3-Hydroxyacyl-[acyl-carrier protein] + NADP+ <=> 3-Oxoacyl-[acyl-carrier protein] + NADPH + H+ (R02767, EC 1.1.1.100). Catalysed by 3-oxoacyl-[acyl-carrier protein] reductase: HNO53_01485, HNO53_03810, fabG, HNO53_09545, HNO53_11775.
- (3R)-3-Hydroxyacyl-[acyl-carrier protein] <=> trans-2,3-Dehydroacyl-[acyl-carrier protein]. (3R)-3-Hydroxyacyl-[acyl-carrier protein] <=> trans-2,3-Dehydroacyl-[acyl-carrier protein] + H2O (R10208, EC 4.2.1.59). Catalysed by 3-hydroxyacyl-[acyl-carrier protein] dehydratase / trans-2-decenoyl-[acyl-carrier protein] isomerase: fabA; 3-hydroxyacyl-[acyl-carrier-protein] dehydratase: fabZ.
- UDP-N-acetylmuramoyl-L-alanine <=> UDP-N-acetylmuramoyl-L-alanyl-D-glutamate. ATP + UDP-N-acetylmuramoyl-L-alanine + D-Glutamate <=> ADP + Orthophosphate + UDP-N-acetylmuramoyl-L-alanyl-D-glutamate (R02783, EC 6.3.2.9). Catalysed by UDP-N-acetylmuramoylalanine--D-glutamate ligase: HNO53_13695.
- UDP-N-acetylmuramoyl-L-alanyl-gamma-D-glutamyl-L-lysine <=> UDPMurNAc(oyl-L-Ala-D-gamma-Glu-L-Lys-D-Ala-D-Ala). ATP + UDP-N-acetylmuramoyl-L-alanyl-gamma-D-glutamyl-L-lysine + D-Alanyl-D-alanine <=> ADP + Orthophosphate + UDPMurNAc(oyl-L-Ala-D-gamma-Glu-L-Lys-D-Ala-D-Ala) (R04573, EC 6.3.2.10). Catalysed by UDP-N-acetylmuramoyl-tripeptide--D-alanyl-D-alanine ligase: murF.
- UDPMurNAc(oyl-L-Ala-D-gamma-Glu-L-Lys-D-Ala-D-Ala) <=> MurAc(oyl-L-Ala-D-gamma-Glu-L-Lys-D-Ala-D-Ala)-diphospho-undecaprenol. UDPMurNAc(oyl-L-Ala-D-gamma-Glu-L-Lys-D-Ala-D-Ala) + di-trans,poly-cis-Undecaprenyl phosphate <=> UMP + MurAc(oyl-L-Ala-D-gamma-Glu-L-Lys-D-Ala-D-Ala)-diphospho-undecaprenol (R05629, EC 2.7.8.13). Catalysed by phospho-N-acetylmuramoyl-pentapeptide-transferase: HNO53_13700.
- MurAc(oyl-L-Ala-D-gamma-Glu-L-Lys-D-Ala-D-Ala)-diphospho-undecaprenol <=> Undecaprenyl-diphospho-N-acetylmuramoyl-(N-acetylglucosamine)-L-alanyl-gamma-D-glutamyl-L-lysyl-D-alanyl-D-alanine. MurAc(oyl-L-Ala-D-gamma-Glu-L-Lys-D-Ala-D-Ala)-diphospho-undecaprenol + UDP-N-acetyl-alpha-D-glucosamine <=> Undecaprenyl-diphospho-N-acetylmuramoyl-(N-acetylglucosamine)-L-alanyl-gamma-D-glutamyl-L-lysyl-D-alanyl-D-alanine + UDP (R05662, EC 2.4.1.227). Catalysed by UDP-N-acetylglucosamine--N-acetylmuramyl-(pentapeptide) pyrophosphoryl-undecaprenol N-acetylglucosamine transferase: murG.
- XTP <=> Xanthosine 5'-phosphate. XTP + H2O <=> Xanthosine 5'-phosphate + Diphosphate (R02720, EC 3.6.1.66). Catalysed by XTP/dITP diphosphohydrolase: rdgB.
- D-Sorbitol <=> L-Sorbose. D-Sorbitol + FAD <=> FADH2 + L-Sorbose (R02925, EC 1.1.99.21). Catalysed by D-sorbitol/glycerol dehydrogenase (acceptor) large subunit: HNO53_07010.
- Pantetheine <=> Pantetheine 4'-phosphate. ATP + Pantetheine <=> ADP + Pantetheine 4'-phosphate (R02971, EC 2.7.1.33). Catalysed by type III pantothenate kinase: HNO53_18745.
- UDP-N-acetylmuramoyl-L-alanine <=> UDP-N-acetylmuramate. ATP + UDP-N-acetylmuramate + L-Alanine <=> ADP + Orthophosphate + UDP-N-acetylmuramoyl-L-alanine (R03193, EC 6.3.2.8). Catalysed by UDP-N-acetylmuramate--alanine ligase: murC (HNO53_13680).
- 4-Trimethylammoniobutanal <=> 4-Trimethylammoniobutanoate. 4-Trimethylammoniobutanal + NAD+ + H2O <=> 4-Trimethylammoniobutanoate + NADH + H+ (R03283, EC 1.2.1.3). Catalysed by aldehyde dehydrogenase (NAD+): HNO53_09495, HNO53_21125.
- 2-Carboxy-2,5-dihydro-5-oxofuran-2-acetate <=> 3-Carboxy-cis,cis-muconate (R03307, EC 5.5.1.2). Catalysed by 3-carboxy-cis,cis-muconate cycloisomerase: HNO53_19425.
- 3-Carboxy-cis,cis-muconate <=> 3,4-Dihydroxybenzoate. 3,4-Dihydroxybenzoate + Oxygen <=> 3-Carboxy-cis,cis-muconate (R01631, EC 1.13.11.3). Catalysed by protocatechuate 3,4-dioxygenase, alpha subunit: pcaG (HNO53_19380); protocatechuate 3,4-dioxygenase, beta subunit: pcaH (HNO53_19385).
- 2-Carboxy-2,5-dihydro-5-oxofuran-2-acetate <=> 2-Oxo-2,3-dihydrofuran-5-acetate. 2-Carboxy-2,5-dihydro-5-oxofuran-2-acetate <=> 2-Oxo-2,3-dihydrofuran-5-acetate + CO2 (R03470, EC 4.1.1.44). Catalysed by 3-oxoadipate enol-lactonase / 4-carboxymuconolactone decarboxylase: HNO53_19400.
- 3'-AMP <=> Adenosine. 3'-AMP + H2O <=> Adenosine + Orthophosphate (R01562, EC 3.1.3.6). Catalysed by 5'/3'-nucleotidase: surE.
- 3'-UMP <=> Uridine. 3'-UMP + H2O <=> Uridine + Orthophosphate (R01877, EC 3.1.3.6). Catalysed by 5'/3'-nucleotidase: surE.
- Carbamate <=> Carbamoyl phosphate. ATP + Carbamate <=> ADP + Carbamoyl phosphate (R01395, EC 6.3.5.5). Catalysed by carbamoyl-phosphate synthase large subunit: carB; carbamoyl-phosphate synthase small subunit: carA.
- D-Allose 6-phosphate <=> D-Allulose 6-phosphate (R09030, EC 5.3.1.6). Catalysed by ribose 5-phosphate isomerase B: HNO53_17730.
- L-Selenocysteine <=> L-Alanine + Hydrogen selenide. L-Selenocysteine + Reduced acceptor <=> Hydrogen selenide + L-Alanine + Acceptor (R03599, EC 4.4.1.16). Catalysed by cysteine desulfurase / selenocysteine lyase: HNO53_14600.
- Hydrogen selenide <=> Selenophosphoric acid. ATP + Hydrogen selenide + H2O <=> AMP + Selenophosphoric acid + Orthophosphate (R03595, EC 2.7.9.3). Catalysed by selenide, water dikinase: selD (HNO53_19755).
- Selenophosphoric acid <=> L-Selenocysteinyl-tRNA(Sec). L-Seryl-tRNA(Sec) + Selenophosphoric acid <=> L-Selenocysteinyl-tRNA(Sec) + Orthophosphate (R08219, EC 2.9.1.1). Catalysed by L-seryl-tRNA(Ser) seleniumtransferase: HNO53_20550.
- Linoleate <=> Phosphatidylcholine. Phosphatidylcholine + H2O <=> 1-Acyl-sn-glycero-3-phosphocholine + Linoleate (R07064, EC 3.1.1.4). Catalysed by phospholipase A1/A2: HNO53_07855.
- Glutaminyl-tRNA <=> L-Glutamine. ATP + L-Glutamine + tRNA(Gln) <=> AMP + Diphosphate + Glutaminyl-tRNA (R03652, EC 6.1.1.18). Catalysed by glutaminyl-tRNA synthetase: HNO53_10715.
- 2-Dehydro-3-deoxy-L-fuconate <=> L-Fuconate. L-Fuconate <=> 2-Dehydro-3-deoxy-L-fuconate + H2O (R03688, EC 4.2.1.68). Catalysed by L-fuconate dehydratase: HNO53_09540.
- Phylloquinone <=> Phylloquinol. Phylloquinone + NADH + H+ <=> Phylloquinol + NAD+ (R03816, EC 1.6.5.2). Catalysed by NAD(P)H dehydrogenase (quinone): HNO53_03555; NAD(P)H dehydrogenase (quinone): wrbA.
- Glutaminyl-tRNA <=> L-Glutamyl-tRNA(Gln). Glutaminyl-tRNA + L-Glutamate + Orthophosphate + ADP <=> L-Glutamyl-tRNA(Gln) + L-Glutamine + ATP + H2O (R03905, EC 6.3.5.7). Catalysed by aspartyl-tRNA(Asn)/glutamyl-tRNA(Gln) amidotransferase subunit A: HNO53_12795, gatA (HNO53_13965); aspartyl-tRNA(Asn)/glutamyl-tRNA(Gln) amidotransferase subunit B: gatB (HNO53_13970); aspartyl-tRNA(Asn)/glutamyl-tRNA(Gln) amidotransferase subunit C: gatC (HNO53_13960).
- 3'-CMP <=> Cytidine. 3'-CMP + H2O <=> Cytidine + Orthophosphate (R02370, EC 3.1.3.6). Catalysed by 5'/3'-nucleotidase: surE.
- 2-Hydroxyglutarate <=> 2-Hydroxyglutaryl-CoA. Acetyl-CoA + 2-Hydroxyglutarate <=> Acetate + 2-Hydroxyglutaryl-CoA (R04000, EC 2.8.3.12). Catalysed by glutaconate CoA-transferase, subunit A: HNO53_19415; glutaconate CoA-transferase, subunit B: HNO53_19410.
- 3-Hydroxyisovaleryl-CoA <=> 3-Methylcrotonyl-CoA. 3-Hydroxyisovaleryl-CoA <=> 3-Methylcrotonyl-CoA + H2O (R04137, EC 4.2.1.17). Catalysed by 3-hydroxyacyl-CoA dehydrogenase / enoyl-CoA hydratase / 3-hydroxybutyryl-CoA epimerase / enoyl-CoA isomerase: fadB.
- (2S,3S)-3-Hydroxy-2-methylbutanoyl-CoA <=> 2-Methylacetoacetyl-CoA. (2S,3S)-3-Hydroxy-2-methylbutanoyl-CoA + NAD+ <=> 2-Methylacetoacetyl-CoA + NADH + H+ (R04203, EC 1.1.1.35). Catalysed by 3-hydroxyacyl-CoA dehydrogenase / enoyl-CoA hydratase / 3-hydroxybutyryl-CoA epimerase / enoyl-CoA isomerase: fadB.
- (2S,3S)-3-Hydroxy-2-methylbutanoyl-CoA <=> 2-Methylbut-2-enoyl-CoA. (2S,3S)-3-Hydroxy-2-methylbutanoyl-CoA <=> 2-Methylbut-2-enoyl-CoA + H2O (R04204, EC 4.2.1.17). Catalysed by 3-hydroxyacyl-CoA dehydrogenase / enoyl-CoA hydratase / 3-hydroxybutyryl-CoA epimerase / enoyl-CoA isomerase: fadB.
- trans-3-Hydroxy-L-proline <=> 1-Pyrroline-2-carboxylate. trans-3-Hydroxy-L-proline <=> 1-Pyrroline-2-carboxylate + H2O (R04374, EC 4.2.1.77). Catalysed by trans-L-3-hydroxyproline dehydratase: HNO53_17600.
- 3-(3-Hydroxyphenyl)propanoic acid <=> 3-(2,3-Dihydroxyphenyl)propanoate. 3-(3-Hydroxyphenyl)propanoic acid + Oxygen + NADH + H+ <=> 3-(2,3-Dihydroxyphenyl)propanoate + H2O + NAD+ (R06786, EC 1.14.13.127). Catalysed by 3-(3-hydroxy-phenyl)propionate hydroxylase: HNO53_00280, HNO53_00350.
- 5-Hydroxyindoleacetaldehyde <=> 5-Hydroxyindoleacetate. 5-Hydroxyindoleacetaldehyde + NAD+ + H2O <=> 5-Hydroxyindoleacetate + H+ + NADH (R04903, EC 1.2.1.3). Catalysed by aldehyde dehydrogenase (NAD+): HNO53_09495, HNO53_21125.
- L-Selenocystathionine <=> Selenohomocysteine. L-Selenocystathionine + H2O <=> Selenohomocysteine + Ammonia + Pyruvate (R04941, EC 4.4.1.13). Catalysed by cysteine-S-conjugate beta-lyase: HNO53_02030.
- Selenohomocysteine <=> L-Selenomethionine. Selenohomocysteine + 5-Methyltetrahydropteroyltri-L-glutamate <=> L-Selenomethionine + Tetrahydropteroyltri-L-glutamate (R09365, EC 2.1.1.13, 2.1.1.14). Catalysed by 5-methyltetrahydrofolate--homocysteine methyltransferase: metH; 5-methyltetrahydropteroyltriglutamate--homocysteine methyltransferase: metE.
- L-Selenomethionine <=> Selenomethionyl-tRNA(Met). ATP + L-Selenomethionine + tRNA(Met) <=> AMP + Diphosphate + Selenomethionyl-tRNA(Met) (R04773, EC 6.1.1.10). Catalysed by methionyl-tRNA synthetase: metG (HNO53_12300).
- Guanosine 3'-phosphate <=> Guanosine. Guanosine 3'-phosphate + H2O <=> Guanosine + Orthophosphate (R02148, EC 3.1.3.6). Catalysed by 5'/3'-nucleotidase: surE.
- Ethanol <=> Acetaldehyde. Ethanol + 2 Ferricytochrome c <=> 2 Ferrocytochrome c + Acetaldehyde + 2 H+ (R05198, EC 1.1.2.8). Catalysed by alcohol dehydrogenase (cytochrome c): HNO53_16495.
- trans-3-Chloroacrylic acid <=> trans-3-Chloroallyl aldehyde. trans-3-Chloroallyl aldehyde + H2O <=> trans-3-Chloroacrylic acid + 2 H+ (R05237, EC 1.2.1.3). Catalysed by aldehyde dehydrogenase (NAD+): HNO53_09495, HNO53_21125.
- trans-3-Chloroallyl aldehyde <=> trans-3-Chloro-2-propene-1-ol. trans-3-Chloro-2-propene-1-ol + NAD+ <=> trans-3-Chloroallyl aldehyde + NADH + H+ (R05233, EC 1.1.1.1). Catalysed by alcohol dehydrogenase: HNO53_03560; S-(hydroxymethyl)glutathione dehydrogenase / alcohol dehydrogenase: HNO53_04940, HNO53_19030; alcohol dehydrogenase, propanol-preferring: HNO53_03560, HNO53_14425, adhP.
- cis-3-Chloroacrylic acid <=> cis-3-Chloroallyl aldehyde. cis-3-Chloroallyl aldehyde + H2O <=> cis-3-Chloroacrylic acid + 2 H+ (R05238, EC 1.2.1.3). Catalysed by aldehyde dehydrogenase (NAD+): HNO53_09495, HNO53_21125.
- cis-3-Chloroallyl aldehyde <=> cis-3-Chloro-2-propene-1-ol. cis-3-Chloro-2-propene-1-ol + NAD+ <=> cis-3-Chloroallyl aldehyde + NADH + H+ (R05234, EC 1.1.1.1). Catalysed by alcohol dehydrogenase: HNO53_03560; S-(hydroxymethyl)glutathione dehydrogenase / alcohol dehydrogenase: HNO53_04940, HNO53_19030; alcohol dehydrogenase, propanol-preferring: HNO53_03560, HNO53_14425, adhP.
- Chloroacetic acid <=> Chloroacetaldehyde. Chloroacetaldehyde + NAD+ + H2O <=> Chloroacetic acid + NADH + H+ (R05286, EC 1.2.1.3). Catalysed by aldehyde dehydrogenase (NAD+): HNO53_09495, HNO53_21125.
- Chloroacetaldehyde <=> 2-Chloroethanol. 2-Chloroethanol + 2 Ferricytochrome c <=> Chloroacetaldehyde + 2 Ferrocytochrome c + 2 H+ (R05285, EC 1.1.2.8). Catalysed by alcohol dehydrogenase (cytochrome c): HNO53_16495.
- Chloroacetic acid <=> Glycolate. Chloroacetic acid + H2O <=> Glycolate + Hydrochloric acid (R05287, EC 3.8.1.2). Catalysed by 2-haloacid dehalogenase: HNO53_16270.
- Adipyl-CoA <=> 5-Carboxy-2-pentenoyl-CoA. Adipyl-CoA + FAD <=> 5-Carboxy-2-pentenoyl-CoA + FADH2 (R06943, EC 1.3.99.-). Catalysed by acyl-CoA dehydrogenase: HNO53_10570.
- Cobalt-precorrin 3 <=> Cobalt-precorrin 4. Cobalt-precorrin 3 + S-Adenosyl-L-methionine <=> Cobalt-precorrin 4 + S-Adenosyl-L-homocysteine (R05809, EC 2.1.1.131). Catalysed by precorrin-3B C17-methyltransferase / cobalt-factor III methyltransferase: cobJ.
- (R,R)-Tartaric acid <=> 2-Hydroxy-3-oxosuccinate. (R,R)-Tartaric acid + NAD+ <=> 2-Hydroxy-3-oxosuccinate + NADH + H+ (R06180, EC 1.1.1.93). Catalysed by tartrate dehydrogenase/decarboxylase / D-malate dehydrogenase: HNO53_09500, HNO53_16965.
- 1-(1-Alkenyl)-sn-glycero-3-phosphoethanolamine <=> O-1-Alk-1-enyl-2-acyl-sn-glycero-3-phosphoethanolamine. O-1-Alk-1-enyl-2-acyl-sn-glycero-3-phosphoethanolamine + H2O <=> 1-(1-Alkenyl)-sn-glycero-3-phosphoethanolamine + Carboxylate (R07379, EC 3.1.1.4). Catalysed by phospholipase A1/A2: HNO53_07855.
- 2-Fluorobenzoate <=> 2-Fluorocyclohexadiene-cis,cis-1,2-diol-1-carboxylate. 2-Fluorobenzoate + NADH + H+ + Oxygen <=> 2-Fluorocyclohexadiene-cis,cis-1,2-diol-1-carboxylate + NAD+ (R08100, EC 1.14.12.10). Catalysed by benzoate/toluate 1,2-dioxygenase subunit alpha: HNO53_19090; benzoate/toluate 1,2-dioxygenase subunit beta: benB; benzoate/toluate 1,2-dioxygenase reductase component: HNO53_19080.
- 3-Fluorobenzoate <=> 5-Fluorocyclohexadiene-cis,cis-1,2-diol-1-carboxylate. 3-Fluorobenzoate + NADH + H+ + Oxygen <=> 5-Fluorocyclohexadiene-cis,cis-1,2-diol-1-carboxylate + NAD+ (R08109, EC 1.14.12.10). Catalysed by benzoate/toluate 1,2-dioxygenase subunit alpha: HNO53_19090; benzoate/toluate 1,2-dioxygenase subunit beta: benB; benzoate/toluate 1,2-dioxygenase reductase component: HNO53_19080.
- 4-Fluorocatechol <=> 3-Fluoro-cis,cis-muconate. 4-Fluorocatechol + Oxygen <=> 3-Fluoro-cis,cis-muconate (R08115, EC 1.13.11.1). Catalysed by catechol 1,2-dioxygenase: catA.
- 3-Fluoro-cis,cis-muconate <=> 4-Fluoromuconolactone (R08116, EC 5.5.1.1). Catalysed by muconate cycloisomerase: HNO53_19105.
- 4-Fluorobenzoate <=> 4-Fluorocyclohexadiene-cis,cis-1,2-diol-1-carboxylate. 4-Fluorobenzoate + NADH + H+ + Oxygen <=> 4-Fluorocyclohexadiene-cis,cis-1,2-diol-1-carboxylate + NAD+ (R08110, EC 1.14.12.10). Catalysed by benzoate/toluate 1,2-dioxygenase subunit alpha: HNO53_19090; benzoate/toluate 1,2-dioxygenase subunit beta: benB; benzoate/toluate 1,2-dioxygenase reductase component: HNO53_19080.
- 2-Furoate <=> 2-Furoyl-CoA. ATP + 2-Furoate + CoA <=> AMP + Diphosphate + 2-Furoyl-CoA (R02986, EC 6.2.1.31). Catalysed by 2-furoate---CoA ligase: HNO53_04210.
- 2-Furoyl-CoA <=> S-(5-Hydroxy-2-furoyl)-CoA. 2-Furoyl-CoA + Acceptor + H2O <=> S-(5-Hydroxy-2-furoyl)-CoA + Reduced acceptor (R02987, EC 1.3.99.8). Catalysed by 2-furoyl-CoA dehydrogenase large subunit: HNO53_04195; 2-furoyl-CoA dehydrogenase FAD binding subunit: HNO53_04200; 2-furoyl-CoA dehydrogenase 2Fe-2S iron sulfur subunit: HNO53_04205.
- 2-Oxoglutaryl-CoA <=> 2-Oxoglutarate. 2-Oxoglutaryl-CoA + H2O <=> 2-Oxoglutarate + CoA (R10210). Catalysed by 2-oxoglutaroyl-CoA hydrolase: HNO53_04215.
- 2-Dehydro-3-deoxy-L-fuconate <=> 2,4-Diketo-3-deoxy-L-fuconate. 2-Dehydro-3-deoxy-L-fuconate + NAD+ <=> 2,4-Diketo-3-deoxy-L-fuconate + NADH + H+ (R10690, EC 1.1.1.434). Catalysed by 2-dehydro-3-deoxy-L-fuconate 4-dehydrogenase: HNO53_09595.
- (S)-2-Aminobutanoate <=> 2-Oxobutanoate. (S)-2-Aminobutanoate + 2-Oxoglutarate <=> 2-Oxobutanoate + L-Glutamate (R10991, EC 2.6.1.42). Catalysed by branched-chain amino acid aminotransferase: HNO53_11805, HNO53_18205.
- (S)-2-Aminobutanoate <=> gamma-L-Glutamyl-L-2-aminobutyrate. ATP + L-Glutamate + (S)-2-Aminobutanoate <=> ADP + Orthophosphate + gamma-L-Glutamyl-L-2-aminobutyrate (R10993, EC 6.3.2.2). Catalysed by glutamate---cysteine ligase: HNO53_15685.
- gamma-L-Glutamyl-L-2-aminobutyrate <=> Ophthalmate. ATP + gamma-L-Glutamyl-L-2-aminobutyrate + Glycine <=> ADP + Orthophosphate + Ophthalmate (R10994, EC 6.3.2.3). Catalysed by glutathione synthase: gshB.
- H. pylori KDO2-lipid IVA <=> Stearoyl-KDO2-lipid IVA. Octadecanoyl-[acyl-carrier protein] + H. pylori KDO2-lipid IVA <=> Stearoyl-KDO2-lipid IVA + Acyl-carrier protein (R12193, EC 2.3.1.-). Catalysed by Kdo2-lipid IVA lauroyltransferase/acyltransferase: HNO53_06710, lpxL.
- Acyl-[acyl-carrier protein] <=> Acyl phosphate. Acyl-[acyl-carrier protein] + Orthophosphate <=> Acyl phosphate + Acyl-carrier protein (R12240, EC 2.3.1.274). Catalysed by phosphate acyltransferase: plsX (HNO53_08265).
- Acyl-[acyl-carrier protein] + Malonyl-[acyl-carrier protein] <=> 3-Oxoacyl-[acyl-carrier protein] + CO2 + Acyl-carrier protein (R02768, EC 2.3.1.179, 2.3.1.41). Catalysed by 3-oxoacyl-[acyl-carrier-protein] synthase I: fabB; 3-oxoacyl-[acyl-carrier-protein] synthase II: fabF.

Other genes on the map:
- ccoN (HNO53_04440): cytochrome-c oxidase, cbb3-type subunit I [K00404; EC 7.1.1.9]
- ccoO (HNO53_04435): cytochrome-c oxidase, cbb3-type subunit II [K00405]
- ccoP (HNO53_04425): cytochrome-c oxidase, cbb3-type subunit III [K00406]
- HNO53_04430: cbb3-type cytochrome c oxidase subunit 3 [K00407]
- petA (HNO53_13780): ubiquinol-cytochrome c reductase iron-sulfur subunit [K00411; EC 7.1.1.8]
- HNO53_13775: cytochrome bc complex cytochrome b subunit [K00412]
- HNO53_13770: cytochrome c1 [K00413]
- atpB (HNO53_21300): F0F1 ATP synthase subunit A [K02108]
- HNO53_21290: F0F1 ATP synthase subunit B [K02109]
- atpE (HNO53_21295): F0F1 ATP synthase subunit C [K02110]
- HNO53_21280: F0F1 ATP synthase subunit alpha [K02111; EC 7.1.2.2, 7.2.2.1]
- atpD (HNO53_21270): F0F1 ATP synthase subunit beta [K02112; EC 7.1.2.2, 7.2.2.1]
- HNO53_21285: F0F1 ATP synthase subunit delta [K02113]
- HNO53_21265: F0F1 ATP synthase subunit epsilon [K02114]
- atpG (HNO53_21275): F0F1 ATP synthase subunit gamma [K02115]
- HNO53_09630: cytochrome c oxidase assembly protein [K02258]
- ctaD (HNO53_04495): cytochrome c oxidase subunit I [K02274; EC 7.1.1.9]
- ctaD (HNO53_09625): cytochrome c oxidase subunit I [K02274; EC 7.1.1.9]
- coxB (HNO53_03150): cytochrome c oxidase subunit II [K02275; EC 7.1.1.9]
- coxB (HNO53_04490): cytochrome c oxidase subunit II [K02275; EC 7.1.1.9]
- coxB (HNO53_04590): cytochrome c oxidase subunit II [K02275; EC 7.1.1.9]
- coxB (HNO53_09620): cytochrome c oxidase subunit II [K02275; EC 7.1.1.9]
- HNO53_04500: heme-copper oxidase subunit III [K02276; EC 7.1.1.9]
- HNO53_09635: cytochrome c oxidase subunit 3 [K02276; EC 7.1.1.9]
- HNO53_00640: plastocyanin [K02638]
- waaF (HNO53_00045): lipopolysaccharide heptosyltransferase II [K02843; EC 2.4.99.24]
- HNO53_13715: penicillin-binding protein 2 [K03587; EC 3.4.16.4]
- mtgA (HNO53_04950): monofunctional biosynthetic peptidoglycan transglycosylase [K03814; EC 2.4.99.28]
- HNO53_19215: aromatic ring-hydroxylating dioxygenase subunit alpha [K03862; EC 1.14.13.82]
- HNO53_19220: oxidoreductase [K03863]
- HNO53_03745: NAD(P)/FAD-dependent oxidoreductase [K03885; EC 1.6.5.9]
- HNO53_02625: penicillin-binding protein 1A [K05366; EC 2.4.99.28, 3.4.16.4]
- mrdA (HNO53_13480): penicillin-binding protein 2 [K05515; EC 3.4.16.4]
- HNO53_01355: D-alanyl-D-alanine carboxypeptidase [K07258; EC 3.4.16.4]
- HNO53_13460: D-alanyl-D-alanine carboxypeptidase [K07258; EC 3.4.16.4]
- dacB (HNO53_19490): D-alanyl-D-alanine carboxypeptidase/D-alanyl-D-alanine-endopeptidase [K07259; EC 3.4.16.4, 3.4.21.-]
- HNO53_03065: c-type cytochrome [K08738]
- HNO53_18955: c-type cytochrome [K08738]
- ctaD (HNO53_03155): cytochrome c oxidase subunit I [K15408; EC 7.1.1.9]
- ctaD (HNO53_04595): cytochrome c oxidase subunit I [K15408; EC 7.1.1.9]
- HNO53_01575: peptidase C45 acyl-coenzyme A--6-aminopenicillanic acid acyl-transferase [K19200]
- HNO53_00725: sterol-binding protein [K24843]
- HNO53_19660: fumarylacetoacetate hydrolase family protein [K29029; EC 5.3.2.2]

Modules complete in this genome:
- Valine/isoleucine biosynthesis, pyruvate => valine / 2-oxobutanoate => isoleucine (M00019)
- Serine biosynthesis, glycerate-3P => serine (M00020)
- Cysteine biosynthesis, serine => cysteine (M00021)
- Shikimate pathway, phosphoenolpyruvate + erythrose-4P => chorismate (M00022)
- Tryptophan biosynthesis, chorismate => tryptophan (M00023)
- Riboflavin biosynthesis, plants and bacteria, GTP => riboflavin/FMN/FAD (M00125)
- C10-C20 isoprenoid biosynthesis, bacteria (M00364)
- Histidine biosynthesis, PRPP => histidine (M00026)
- Ornithine biosynthesis, glutamate => ornithine (M00028)
- De novo purine biosynthesis, PRPP + glutamine => IMP (M00048)
- Adenine ribonucleotide biosynthesis, IMP => ADP,ATP (M00049)
- Guanine ribonucleotide biosynthesis, IMP => GDP,GTP (M00050)
- Pyrimidine ribonucleotide biosynthesis, UMP => UDP/UTP,CDP/CTP (M00052)
- Cytochrome c oxidase, cbb3-type (M00156)
- Ectoine biosynthesis, aspartate => ectoine (M00033)
- Deoxyribonucleotide biosynthesis, ADP/GDP/CDP/UDP => dATP/dGTP/dCTP/dUTP (M00053)
- Leucine degradation, leucine => acetoacetate + acetyl-CoA (M00036)
- beta-Oxidation, acyl-CoA synthesis (M00086)
- CMP-KDO biosynthesis, ribulose-5P => CMP-KDO (M00063)
- ADP-LDmanHep biosynthesis, sedoheptulose-7P => ADP-LDmanHep (M00064)
- Histidine degradation, histidine => N-formiminoglutamate => glutamate (M00045)
- Succinate dehydrogenase, prokaryotes (M00149)
- Citrate cycle, first carbon oxidation, oxaloacetate => 2-oxoglutarate (M00010)
- Citrate cycle, second carbon oxidation, 2-oxoglutarate => oxaloacetate (M00011)
- Glycolysis, core module involving three-carbon compounds (M00002)
- PRPP biosynthesis, ribose-5P => PRPP (M00005)
- Glycolysis (Embden-Meyerhof pathway), glucose => pyruvate (M00001)
- NAD biosynthesis, aspartate => quinolinate => NAD (M00115)
- Ubiquinone biosynthesis, prokaryotes, chorismate (+ polyprenyl-PP) => ubiquinol (M00117)
- Glutathione biosynthesis, glutamate => glutathione (M00118)
- Pantothenate biosynthesis, valine/L-aspartate => pantothenate (M00119)
- Pentose phosphate pathway, non-oxidative phase, fructose-6P => ribose-5P (M00007)
- Entner-Doudoroff pathway, glucose-6P => glyceraldehyde-3P + pyruvate (M00008)
- Citrate cycle (TCA cycle, Krebs cycle) (M00009)
- Proline biosynthesis, glutamate => proline (M00015)
- Lysine biosynthesis, succinyl-DAP pathway, aspartate => lysine (M00016)
- Threonine biosynthesis, aspartate => homoserine => threonine (M00018)
- Coenzyme A biosynthesis, pantothenate => CoA (M00120)
- Heme biosynthesis, plants and bacteria, glutamate => heme (M00121)
- Cobalamin biosynthesis, cobyrinate a,c-diamide => cobalamin (M00122)
- Biotin biosynthesis, pimeloyl-ACP/CoA => biotin (M00123)
- Pyridoxal phosphate biosynthesis, erythrose-4P => pyridoxal-P (M00124)
- C5 isoprenoid biosynthesis, non-mevalonate pathway (M00096)
- Lycopene biosynthesis, geranylgeranyl-PP => lycopene (M00097)
- Denitrification, nitrate => nitrogen (M00529)
- Cytochrome bc1 complex respiratory unit (M00151)
- Cytochrome c oxidase, prokaryotes (M00155)
- UDP-Glc biosynthesis, Glc => UDP-Glc (M00549)
- Galactonate degradation, De Ley-Doudoroff pathway, galactonate => glycerate-3P (M00552)
- Betaine biosynthesis, choline => betaine (M00555)
- Dissimilatory nitrate reduction, nitrate => ammonia (M00530)
- Nicotinate degradation, nicotinate => fumarate (M00622)
- Catechol ortho-cleavage, catechol => 3-oxoadipate (M00568)
- Isoleucine biosynthesis, threonine => 2-oxobutanoate => isoleucine (M00570)
- F-type ATPase, prokaryotes and chloroplasts (M00157)
- Phosphate acetyltransferase-acetate kinase pathway, acetyl-CoA => acetate (M00579)
- Leucine biosynthesis, 2-oxoisovalerate => 2-oxoisocaproate (M00432)
- Fatty acid biosynthesis, initiation (M00082)
- Fatty acid biosynthesis, elongation (M00083)
- CAM (Crassulacean acid metabolism), dark (M00168)
- Pyruvate oxidation, pyruvate => acetyl-CoA (M00307)
- beta-Oxidation (M00087)
- Phosphatidylethanolamine (PE) biosynthesis, PA => PS => PE (M00093)
- Arginine biosynthesis, ornithine => arginine (M00844)
- Siroheme biosynthesis, glutamyl-tRNA => siroheme (M00846)
- Lipoic acid biosynthesis, plants and bacteria, octanoyl-ACP => dihydrolipoyl-E2/H (M00881)
- Molybdenum cofactor biosynthesis, GTP => molybdenum cofactor (M00880)
- Pyrimidine deoxyribonucleotide biosynthesis, UDP => dTTP (M00938)
- Betaine degradation, bacteria, betaine => pyruvate (M00975)
- Proline degradation, proline => glutamate (M00970)
- Guanine ribonucleotide degradation, GMP => Urate (M00959)
- UDP-GlcNAc biosynthesis, prokaryotes, Fru-6P => UDP-GlcNAc (M00909)
- Adenine ribonucleotide degradation, AMP => Urate (M00958)
- Ectoine degradation, ectoine => aspartate (M00919)
- Ubiquinone biosynthesis, O2-independent, prokaryotes, chorismate (+ polyprenyl-PP) => ubiquinol (M00989)
- UDP-MurNAc biosynthesis, Fru-6P => UDP-MurNAc (M00995)
- UDP-GlcA/GalA biosynthesis, UDP-Glc => UDP-GlcA => UDP-GalA (M00999)
- Sulfide oxidation, sulfide => sulfur (M00985)
- Zeaxanthin biosynthesis, lycopene => beta-carotene => zeaxanthin (M01045)
- Methylcitrate cycle (M00982)
- GDP-Man biosynthesis, Fru-6P => GDP-Man (M01000)
- GDP-6-deoxy-Tal biosynthesis, GDP-Man => GDP-6-deoxy-Tal (M01019)

Related pathways:
- Glycolysis / Gluconeogenesis; Citrate cycle (TCA cycle); Pentose phosphate pathway; Pentose and glucuronate interconversions; Fructose and mannose metabolism; Galactose metabolism; Ascorbate and aldarate metabolism; Fatty acid biosynthesis; Fatty acid degradation; Ubiquinone and other terpenoid-quinone biosynthesis; Oxidative phosphorylation; Arginine biosynthesis; Purine metabolism; Pyrimidine metabolism; Alanine, aspartate and glutamate metabolism; Glycine, serine and threonine metabolism; Monobactam biosynthesis; Cysteine and methionine metabolism; Valine, leucine and isoleucine degradation; Valine, leucine and isoleucine biosynthesis; Lysine biosynthesis; Lysine degradation; Penicillin and cephalosporin biosynthesis; Arginine and proline metabolism; Carbapenem biosynthesis; Histidine metabolism; Tyrosine metabolism; Phenylalanine metabolism; Chlorocyclohexane and chlorobenzene degradation; Benzoate degradation; Fluorobenzoate degradation; Furfural degradation; Tryptophan metabolism; Phenylalanine, tyrosine and tryptophan biosynthesis; Novobiocin biosynthesis; beta-Alanine metabolism; Taurine and hypotaurine metabolism; Selenocompound metabolism; Cyanoamino acid metabolism; D-Amino acid metabolism; Glutathione metabolism; Starch and sucrose metabolism; Amino sugar and nucleotide sugar metabolism; Streptomycin biosynthesis; Lipopolysaccharide biosynthesis; O-Antigen nucleotide sugar biosynthesis; Exopolysaccharide biosynthesis; Peptidoglycan biosynthesis; Teichoic acid biosynthesis; Glycerolipid metabolism; Inositol phosphate metabolism; Glycerophospholipid metabolism; Ether lipid metabolism; alpha-Linolenic acid metabolism; Pyruvate metabolism; Dioxin degradation; Xylene degradation; Toluene degradation; Polycyclic aromatic hydrocarbon degradation; Chloroalkane and chloroalkene degradation; Naphthalene degradation; Aminobenzoate degradation; Glyoxylate and dicarboxylate metabolism; Propanoate metabolism; Styrene degradation; Butanoate metabolism; C5-Branched dibasic acid metabolism; One carbon pool by folate; Methane metabolism; Carbon fixation by Calvin cycle; Other carbon fixation pathways; Thiamine metabolism; Riboflavin metabolism; Vitamin B6 metabolism; Nicotinate and nicotinamide metabolism; Pantothenate and CoA biosynthesis; Biotin metabolism; Lipoic acid metabolism; Folate biosynthesis; Porphyrin metabolism; Terpenoid backbone biosynthesis; Carotenoid biosynthesis; Pinene, camphor and geraniol degradation; Nitrogen metabolism; Sulfur metabolism; Caprolactam degradation; Biosynthesis of various other secondary metabolites; Biosynthesis of various plant secondary metabolites; Biosynthesis of unsaturated fatty acids
